One subsystem of Lactobacillus crispatus strain C25 (Tjmoutinho/Lactobacillus), a genome-scale metabolic model of Lactobacillus crispatus: 36 reactions and 34 genes.
The model file names no subsystems; reactions are grouped by the subsystem or pathway that their identifiers have in BiGG, VMH, KEGG or MetaCyc, so a group may be only a fragment of its pathway.

reaction | equation | compartment | EC | gene rule | PMID
ATP:CMP phosphotransferase | ATP + CMP + H+ ⇌ ADP + CDP | cytosol | 2.7.4.14, 2.7.4.25 | 47770__SBML_DOT,SBML_DOT__peg_._2085 | -
2'-Deoxycytidine diphosphate:oxidized-thioredoxin 2'-oxidoreductase | CDP + trdrd → H2O + dCDP + trdox | cytosol | 1.17.4.1 | 47770__SBML_DOT,SBML_DOT__peg_._1803 and 47770__SBML_DOT,SBML_DOT__peg_._1804 | -
ATP:dCMP phosphotransferase | ATP + H+ + dCMP ⇌ ADP + dCDP | cytosol | 2.7.4.14, 2.7.4.25 | 47770__SBML_DOT,SBML_DOT__peg_._2085 | -
NADPH:oxidized-thioredoxin oxidoreductase | NADPH + H+ + trdox ⇌ NADP + trdrd | cytosol | 1.6.4.5, 1.8.1.9 | 47770__SBML_DOT,SBML_DOT__peg_._1303 or 47770__SBML_DOT,SBML_DOT__peg_._881 | -
2'-Deoxyuridine 5'-triphosphate:oxydized-thioredoxin 2'-oxidoreductase | CTP + trdrd → H2O + dCTP + trdox | cytosol | 1.17.4.2 | 47770__SBML_DOT,SBML_DOT__peg_._1638 | -
2'-Deoxyuridine 5'-triphosphate:oxydized-thioredoxin 2'-oxidoreductase | UTP + trdrd → H2O + dUTP + trdox | cytosol | 1.17.4.2 | 47770__SBML_DOT,SBML_DOT__peg_._1638 | -
dUTP nucleotidohydrolase | H2O + dUTP → PPi + 2 H+ + dUMP | cytosol | 3.6.1.19, 3.6.1.23 | 47770__SBML_DOT,SBML_DOT__peg_._970 | -
ATP:deoxyuridine 5'-phosphotransferase | ATP + Deoxyuridine ⇌ ADP + H+ + dUMP | cytosol | 2.7.1.21 | 47770__SBML_DOT,SBML_DOT__peg_._1232 | -
ATP:dUMP phosphotransferase | ATP + H+ + dUMP ⇌ ADP + dUDP | cytosol | 2.7.4.4, 2.7.4.9 | 47770__SBML_DOT,SBML_DOT__peg_._361 | -
5,10-Methylenetetrahydrofolate:dUMP C-methyltransferase | 5-10-Methylenetetrahydrofolate + dUMP → dTMP + Dihydrofolate | cytosol | 2.1.1.45 | 47770__SBML_DOT,SBML_DOT__peg_._2021 | -
ATP:thymidine 5'-phosphotransferase | ATP + Thymidine ⇌ ADP + H+ + dTMP | cytosol | 2.7.1.21 | 47770__SBML_DOT,SBML_DOT__peg_._1232 | -
ATP:dTMP phosphotransferase | ATP + H+ + dTMP ⇌ ADP + dTDP | cytosol | 2.7.4.12, 2.7.4.13, 2.7.4.9 | 47770__SBML_DOT,SBML_DOT__peg_._935 | -
2'-Deoxyuridine 5'-diphosphate:oxidized-thioredoxin 2'-oxidoreductase | UDP + trdrd → H2O + dUDP + trdox | cytosol | 1.17.4.1 | 47770__SBML_DOT,SBML_DOT__peg_._1803 and 47770__SBML_DOT,SBML_DOT__peg_._1804 | -
dCMP aminohydrolase | H2O + H+ + dCMP → NH3 + dUMP | cytosol | 3.5.4.12 | 47770__SBML_DOT,SBML_DOT__peg_._769 | -
Orotidine-5'-phosphate:diphosphate phospho-alpha-D-ribosyl-transferase | PRPP + Orotate → PPi + H+ + Orotidylic acid | cytosol | 2.4.2.10 | 47770__SBML_DOT,SBML_DOT__peg_._403 | -
orotidine-5'-phosphate carboxy-lyase (UMP-forming) | H+ + Orotidylic acid → CO2 + UMP | cytosol | 4.1.1.23 | 47770__SBML_DOT,SBML_DOT__peg_._402 | -
GTP:uridine 5'-phosphotransferase | GTP + Uridine ⇌ GDP + H+ + UMP | cytosol | 2.7.1.48 | 47770__SBML_DOT,SBML_DOT__peg_._1598 | -
ATP:UMP phosphotransferase | ATP + H+ + UMP ⇌ ADP + UDP | cytosol | 2.7.4.14, 2.7.4.22, 2.7.4.4 | 47770__SBML_DOT,SBML_DOT__peg_._1005 or 47770__SBML_DOT,SBML_DOT__peg_._361 | -
ATP:uridine 5'-phosphotransferase | ATP + Uridine ⇌ ADP + H+ + UMP | cytosol | 2.7.1.48 | 47770__SBML_DOT,SBML_DOT__peg_._1598 | -
ITP:uridine 5'-phosphotransferase | ITP + Uridine ⇌ H+ + IDP + UMP | cytosol | 2.7.1.48 | 47770__SBML_DOT,SBML_DOT__peg_._1598 | -
ITP:cytidine 5'-phosphotransferase | ITP + Cytidine ⇌ CMP + H+ + IDP | cytosol | 2.7.1.48 | 47770__SBML_DOT,SBML_DOT__peg_._2085 | -
(S)-Dihydroorotate amidohydrolase | H2O + S-Dihydroorotate ⇌ H+ + N-Carbamoyl-L-aspartate | cytosol | 3.5.2.3 | 47770__SBML_DOT,SBML_DOT__peg_._398 | -
GTP:cytidine 5'-phosphotransferase | GTP + Cytidine ⇌ GDP + CMP + H+ | cytosol | 2.7.1.-, 2.7.1.48 | 47770__SBML_DOT,SBML_DOT__peg_._1598 | -
2',3'-Cyclic CMP 3'-nucleotidohydrolase | H2O + 2',3'-Cyclic CMP → H+ + 3'-CMP | cytosol | 3.1.4.16 | 47770__SBML_DOT,SBML_DOT__peg_._2072 | -
2',3'-Cyclic UMP 3'-nucleotidohydrolase | H2O + 2',3'-Cyclic UMP → H+ + 3'-UMP | cytosol | 3.1.4.16 | 47770__SBML_DOT,SBML_DOT__peg_._2072 | -
UTP:L-glutamine amido-ligase (ADP-forming) | H2O + ATP + L-Glutamine + UTP → ADP + Phosphate + L-Glutamate + CTP + 2 H+ | cytosol | 6.3.4.2 | 47770__SBML_DOT,SBML_DOT__peg_._746 | -
UTP:ammonia ligase(ADP-forming) | ATP + NH3 + UTP ⇌ ADP + Phosphate + CTP + 2 H+ | cytosol | 6.3.4.2 | 47770__SBML_DOT,SBML_DOT__peg_._746 | -
hydrogen-carbonate:L-glutamine amido-ligase (ADP-forming, carbamate-phosphorylating) | H2O + 2 ATP + L-Glutamine + H2CO3 → 2 ADP + Phosphate + L-Glutamate + 2 H+ + Carbamoylphosphate | cytosol | 6.3.5.5 | (47770__SBML_DOT,SBML_DOT__peg_._2153 or 47770__SBML_DOT,SBML_DOT__peg_._396) and (47770__SBML_DOT,SBML_DOT__peg_._2154 or 47770__SBML_DOT,SBML_DOT__peg_._397) | -
Carbamoyl-phosphate:L-aspartate carbamoyltransferase | L-Aspartate + Carbamoylphosphate → Phosphate + H+ + N-Carbamoyl-L-aspartate | cytosol | 2.1.3.2 | 47770__SBML_DOT,SBML_DOT__peg_._399 | -
ATP:cytidine 5'-phosphotransferase | ATP + Cytidine ⇌ ADP + CMP + H+ | cytosol | 2.7.1.-, 2.7.1.213, 2.7.1.48 | 47770__SBML_DOT,SBML_DOT__peg_._1598 | -
UTP:cytidine 5'-phosphotransferase | UTP + Cytidine ⇌ UDP + CMP + H+ | cytosol | 2.7.1.48 | 47770__SBML_DOT,SBML_DOT__peg_._1598 | -
Deoxycytidine aminohydrolase | H2O + H+ + Deoxycytidine → NH3 + Deoxyuridine | cytosol | 3.5.4.14, 3.5.4.5 | 47770__SBML_DOT,SBML_DOT__peg_._368 | -
Cytidine aminohydrolase | H2O + H+ + Cytidine → NH3 + Uridine | cytosol | 3.5.4.5 | 47770__SBML_DOT,SBML_DOT__peg_._368 | -
Uridine:phosphate alpha-D-ribosyltransferase | Phosphate + Uridine ⇌ Uracil + Ribose 1-phosphate | cytosol | 2.4.2.2, 2.4.2.3 | 47770__SBML_DOT,SBML_DOT__peg_._1930 or 47770__SBML_DOT,SBML_DOT__peg_._1931 | -
uracil hydro-lyase (adding D-ribose 5-phosphate;pseudouridine-5'-phosphate-forming) | Uracil + ribose-5-phosphate → H2O + Pseudouridine 5'-phosphate | cytosol | 3.2.-.-, 4.2.1.70 | (47770__SBML_DOT,SBML_DOT__peg_._1203 or 47770__SBML_DOT,SBML_DOT__peg_._1577) and 47770__SBML_DOT,SBML_DOT__peg_._2082 and 47770__SBML_DOT,SBML_DOT__peg_._2155 | -
UMP:diphosphate phospho-alpha-D-ribosyltransferase | Uracil + PRPP → PPi + H+ + UMP | cytosol | 2.4.2.9 | (47770__SBML_DOT,SBML_DOT__peg_._1617 or 47770__SBML_DOT,SBML_DOT__peg_._400) and 47770__SBML_DOT,SBML_DOT__peg_._1228 | -

Genes: 47770__SBML_DOT,SBML_DOT__peg_._2085, 47770__SBML_DOT,SBML_DOT__peg_._1638, 47770__SBML_DOT,SBML_DOT__peg_._402, 47770__SBML_DOT,SBML_DOT__peg_._769, 47770__SBML_DOT,SBML_DOT__peg_._403, 47770__SBML_DOT,SBML_DOT__peg_._398, 47770__SBML_DOT,SBML_DOT__peg_._1598, 47770__SBML_DOT,SBML_DOT__peg_._2072, 47770__SBML_DOT,SBML_DOT__peg_._1232, 47770__SBML_DOT,SBML_DOT__peg_._1203, 47770__SBML_DOT,SBML_DOT__peg_._1577, 47770__SBML_DOT,SBML_DOT__peg_._2082, 47770__SBML_DOT,SBML_DOT__peg_._2155, 47770__SBML_DOT,SBML_DOT__peg_._1617, 47770__SBML_DOT,SBML_DOT__peg_._400, 47770__SBML_DOT,SBML_DOT__peg_._1228, 47770__SBML_DOT,SBML_DOT__peg_._746, 47770__SBML_DOT,SBML_DOT__peg_._399, 47770__SBML_DOT,SBML_DOT__peg_._2153, 47770__SBML_DOT,SBML_DOT__peg_._396, 47770__SBML_DOT,SBML_DOT__peg_._2154, 47770__SBML_DOT,SBML_DOT__peg_._397, 47770__SBML_DOT,SBML_DOT__peg_._1930, 47770__SBML_DOT,SBML_DOT__peg_._1931, 47770__SBML_DOT,SBML_DOT__peg_._361, 47770__SBML_DOT,SBML_DOT__peg_._368, 47770__SBML_DOT,SBML_DOT__peg_._1803, 47770__SBML_DOT,SBML_DOT__peg_._1804, 47770__SBML_DOT,SBML_DOT__peg_._1005, 47770__SBML_DOT,SBML_DOT__peg_._970, 47770__SBML_DOT,SBML_DOT__peg_._935, 47770__SBML_DOT,SBML_DOT__peg_._1303, 47770__SBML_DOT,SBML_DOT__peg_._881, 47770__SBML_DOT,SBML_DOT__peg_._2021

Subsystem: Pyrimidine metabolism